AGORA2 Comamonas aquatica DA1877: Nucleotide interconversion
Organism: Comamonas aquatica DA1877
48 reactions and 28 genes.

- AMP + ATP <=> 2 ADP in the cytosol. Adenylate Kinase (EC 2.7.4.3), encoded by AX13_RS00410.
- ATP => 3,5-cyclic AMP(1-) + Diphosphate in the cytosol. Adenylate Cyclase (EC 4.6.1.1), encoded by (AX13_RS12840 or AX13_RS08085) or (AX13_RS08085 or AX13_RS12840).
- ADPribose + H2O => AMP + 2 H+ + alpha-D-Ribose 5-phosphate in the cytosol. ADPribose Diphosphatase (EC 3.6.1.13), encoded by AX13_RS09095.
- AMP + H2O => Adenine + alpha-D-Ribose 5-phosphate in the cytosol. AMP nucleosidase (EC 3.2.2.4), encoded by AX13_RS06670.
- P(1),P(4)-bis(5-adenosyl) tetraphosphate(4-) + H2O => 2 ADP + 2 H+ in the cytosol. Ap4A hydrolase (EC 3.6.1.41), encoded by AX13_RS11260.
- H2O + adenosine 3,5-bismonophosphate(4-) => AMP + phosphate in the cytosol. 3, 5-Bisphosphate Nucleotidase (EC 3.1.3.7, 3.1.3.97), no gene assigned.
- ATP + CMP <=> ADP + CDP in the cytosol. Cytidylate Kinase (CMP) (EC 2.7.4.14, 2.7.4.25), encoded by AX13_RS15570.
- ATP + CDP <=> ADP + CTP in the cytosol. Nucleoside-Diphosphate Kinase (ATP:CDP) (EC 2.7.4.6), encoded by AX13_RS15100.
- CTP + H2O + H+ => Ammonium + UTP in the cytosol. dCTP deaminase (EC 3.5.4.13), encoded by AX13_RS11240.
- ATP + Ammonium + UTP => ADP + CTP + 2 H+ + phosphate in the cytosol. CTP Synthase (NH3) (EC 6.3.4.2), encoded by AX13_RS03750.
- ATP + UDP <=> ADP + UTP in the cytosol. Nucleoside-Diphosphate Kinase (ATP:UDP) (EC 2.7.4.6), encoded by AX13_RS15100.
- CDP + Reduced thioredoxin => dCDP + H2O + Oxidized thioredoxin in the cytosol. Ribonucleoside-Diphosphate Reductase (CDP) (EC 1.17.4.1), encoded by AX13_RS05290 or AX13_RS05295.
- ATP + dCMP <=> ADP + dCDP in the cytosol. Cytidylate Kinase (dCMP) (EC 2.7.4.13, 2.7.4.14, 2.7.4.25), encoded by AX13_RS15570.
- ATP + dCDP <=> ADP + dCTP in the cytosol. Nucleoside-Diphosphate Kinase (ATP:dCDP) (EC 2.7.4.6), encoded by AX13_RS15100.
- dCTP + H2O + H+ => dUTP + Ammonium in the cytosol. dCTP deaminase (EC 3.5.4.13), encoded by AX13_RS11240.
- ATP + dUDP <=> ADP + dUTP in the cytosol. Nucleoside-Diphosphate Kinase (ATP:dUDP) (EC 2.7.4.6), encoded by AX13_RS15100.
- ATP + dGMP <=> ADP + dGDP in the cytosol. Deoxyguanylate Kinase (dGMP:ATP) (EC 2.7.4.12, 2.7.4.13, 2.7.4.8), encoded by AX13_RS10625.
- ATP + dGDP <=> ADP + dGTP in the cytosol. Nucleoside-Diphosphate Kinase (ATP:dGDP) (EC 2.7.4.6), encoded by AX13_RS15100.
- dGTP + H2O => Deoxyguanosine + triphosphate(5-) in the cytosol. Nucleoside triphosphate tripolyhydrolase (EC 3.1.5.1), encoded by AX13_RS13260.
- AMP + triphosphate(5-) <=> ADP + Diphosphate in the cytosol. adenylate kinase (Inorganic triphosphate) (EC 2.7.4.3), encoded by AX13_RS00410.
- H2O + Hypoxanthine + NAD+ => H+ + NADH + Xanthine in the cytosol. hypoxanthine dehydrogenase (EC 1.17.1.4), encoded by AX13_RS11170 or AX13_RS11175 or AX13_RS11175.
- ATP + GDP <=> ADP + GTP in the cytosol. Nucleoside-Diphosphate Kinase (ATP:GDP) (EC 2.7.4.6), encoded by AX13_RS15100.
- dAMP(2-) + H2O => 2-deoxyadenosine + phosphate in the cytosol. 5-Nucleotidase (dAMP) (EC 3.1.3.5, 3.1.3.89), encoded by AX13_RS06290.
- 2-deoxyadenosine + H2O + H+ => Deoxyinosine + Ammonium in the cytosol. Deoxyadenosine Deaminase (EC 3.5.4.4), encoded by AX13_RS11220.
- AMP + H2O => Adenosine + phosphate in the cytosol. 5-Nucleotidase (AMP) (EC 3.1.3.5), encoded by AX13_RS06290.
- Adenosine + ATP => ADP + AMP + H+ in the cytosol. Adenosine Kinase (EC 2.7.1.20, 2.7.1.74), no gene assigned.
- dGMP + H2O => Deoxyguanosine + phosphate in the cytosol. 5-Nucleotidase (dGMP) (EC 3.1.3.5, 3.1.3.89), encoded by AX13_RS06290.
- H2O + Guanosine 3,5-bis(diphosphate) => GDP + Diphosphate in the cytosol. guanosine-3,5-bis(diphosphate) 3-diphosphatase (EC 3.1.7.2), encoded by AX13_RS10635.
- ADP + Reduced thioredoxin => dADP + H2O + Oxidized thioredoxin in the cytosol. Ribonucleoside-Diphosphate Reductase (ADP) (EC 1.17.4.1), encoded by AX13_RS05290 or AX13_RS05295.
- dATP + GMP <=> dADP + GDP in the cytosol. guanylate kinase (GMPdATP) (EC 2.7.4.8), encoded by AX13_RS10625.
- ATP + dADP <=> ADP + dATP in the cytosol. Nucleoside-Diphosphate Kinase (ATP:dADP) (EC 2.7.4.6), encoded by AX13_RS15100.
- ATP + dAMP(2-) <=> ADP + dADP in the cytosol. ATP:AMP Phosphotransferase Ec:2.7.4.11, encoded by AX13_RS00410.
- GDP + Reduced thioredoxin => dGDP + H2O + Oxidized thioredoxin in the cytosol. Ribonucleoside-Diphosphate Reductase (GDP) (EC 1.17.4.1), encoded by AX13_RS05290 or AX13_RS05295.
- Reduced thioredoxin + UDP => dUDP + H2O + Oxidized thioredoxin in the cytosol. Ribonucleoside-Diphosphate Reductase (UDP) (EC 1.17.4.1), encoded by AX13_RS05290 or AX13_RS05295.
- ATP + H+ + sulfate => 5-adenylyl sulfate(2-) + Diphosphate in the cytosol. Sulfate Adenylyltransferase (EC 2.7.7.4), encoded by AX13_RS15710 or AX13_RS15705.
- dUMP + 5,10-Methylenetetrahydrofolate => 7,8-Dihydrofolate + dTMP in the cytosol. Thymidylate Synthase (EC 2.1.1.45), encoded by AX13_RS07610.
- ATP + dTMP => ADP + dTDP in the cytosol. DTMP Kinase (EC 2.7.4.12, 2.7.4.13, 2.7.4.9), encoded by AX13_RS14755.
- ATP + dTDP <=> ADP + dTTP in the cytosol. Nucleoside-Diphosphate Kinase (ATP:dTDP) (EC 2.7.4.6), encoded by AX13_RS15100.
- ATP + UMP <=> ADP + UDP in the cytosol. UMP Kinase (EC 2.7.4.14, 2.7.4.22, 2.7.4.4), no gene assigned.
- L-aspartate + GTP + IMP => N6-(1,2-Dicarboxyethyl)-AMP + GDP + 2 H+ + phosphate in the cytosol. Adenylosuccinate Synthase (EC 6.3.4.4), encoded by AX13_RS15025.
- Cytidine + ITP(3-) => CMP + H+ + IDP(3-) in the cytosol. ITPcytidine 5-phosphotransferase (EC 2.7.4.14), encoded by AX13_RS15570.
- ATP + IDP(3-) <=> ADP + ITP(3-) in the cytosol. Nucleoside-Diphosphate Kinase (ATP:IDP) (EC 2.7.4.6), encoded by AX13_RS15100.
- ATP + GMP <=> ADP + GDP in the cytosol. Guanylate Kinase (GMP:ATP) (EC 2.7.4.8), encoded by AX13_RS10625.
- GMP + 2 H+ + NADPH => IMP + NADP+ + Ammonium in the cytosol. GMP Reductase (EC 1.7.1.7), encoded by AX13_RS05120.
- H2O + IMP + NAD+ => H+ + NADH + Xanthosine 5-phosphate in the cytosol. IMP Dehydrogenase (EC 1.1.1.205), encoded by AX13_RS07560 or AX13_RS14840.
- ATP + L-glutamine + H2O + Xanthosine 5-phosphate => AMP + L-glutamate + GMP + 2 H+ + Diphosphate in the cytosol. GMP Synthase (EC 6.3.5.2), encoded by AX13_RS14825.
- GMP + H2O => Guanosine + phosphate in the cytosol. 5-Nucleotidase (GMP) (EC 3.1.3.5), encoded by AX13_RS06290.
- H2O + Xanthosine 5-phosphate => phosphate + xanthosine in the cytosol. 5-Nucleotidase (XMP) (EC 3.1.3.5), encoded by AX13_RS06290.